One subsystem of C_scindens_ATCC35704 (cumbof/muODE), a genome-scale metabolic model of an organism or community that the file does not name: 4 reactions and 1 gene.

reaction | equation | compartment | EC | gene rule | PMID
1,2-Ethanediol:NAD+ oxidoreductase | NAD + 1,2-Ethanediol <=> H+ + NADH + Glycolaldehyde | cytosol | 1.1.1.77 | CP036170_1_482 | -
Propane-1,2-diol:NAD+ oxidoreductase | NAD + 1,2-Propanediol <=> H+ + NADH + L-Lactaldehyde | cytosol | 1.1.1.77 | CP036170_1_482 | -
(S)-Propane-1,2-diol:NAD+ oxidoreductase | NAD + (2S)-propane-1,2-diol <=> H+ + NADH + L-Lactaldehyde | cytosol | 1.1.1.77 | CP036170_1_482 | -
(R)-Propane-1,2-diol:NAD+ oxidoreductase | NAD + (R)-1,2-Propanediol <=> H+ + NADH + D-Lactaldehyde | cytosol | 1.1.1.77 | CP036170_1_482 | -

Subsystem: L-lactaldehyde degradation (anaerobic)